Pyrimidine metabolism in Streptococcus oralis (strain Uo5)
Subsystem of Path2Models BMID000000140994, a genome-scale metabolic model of Streptococcus oralis (strain Uo5). It holds 68 reactions and 80 genes.
The model assigns no subsystems; reactions are grouped by the KEGG pathway of their KEGG reaction, so a group may be only a fragment of its pathway. Arrows are two-way because the pipeline did not curate directions.

reaction | equation | compartment | EC | gene rule | PMID
MNXR56029_i: ATP:UMP phosphotransferase | UDP + ADP <-> ATP + UMP(2-) | intracellular | 2.7.4.14, 2.7.4.22, 2.7.4.25, 2.7.4.4 | SOR_1221 or SOR_0609 or MetaCyc_GH8G_1221_MONOMER or MetaCyc_GH8G_609_MONOMER | -
MNXR56037_i: UMP:diphosphate phospho-alpha-D-ribosyltransferase | uracil + 5-phosphoribosyl diphosphate <-> diphosphate(3-) + UMP(2-) | intracellular | 2.4.2.9 | SOR_1288 or SOR_1385 or MetaCyc_GH8G_1288_MONOMER or MetaCyc_GH8G_1385_MONOMER | -
MNXR55810_i: Orotidine-5'-phosphate:diphosphate phospho-alpha-D-ribosyl-transferase | orotate + 5-phosphoribosyl diphosphate <-> diphosphate(3-) + orotidine 5'-phosphate(3-) | intracellular | 2.4.2.10 | SOR_1411 or MetaCyc_GH8G_1411_MONOMER | -
MNXR3967_i: orotidine-5'-phosphate carboxy-lyase (UMP-forming) | H(+) + orotidine 5'-phosphate(3-) <-> CO(2) + UMP(2-) | intracellular | 4.1.1.23 | SOR_1412 or MetaCyc_GH8G_1412_MONOMER | -
MNXR5306_i: ATP:uridine 5'-phosphotransferase | H(+) + ADP + UMP(2-) <-> uridine + ATP | intracellular | 2.7.1.48 | SOR_0855 or MetaCyc_GH8G_1781_MONOMER or MetaCyc_GH8G_855_MONOMER | -
MNXR59210_i: UTP:uridine 5'-phosphotransferase | 2 H(+) + UDP + UMP(2-) <-> UTP (3-) + uridine | intracellular | 2.7.1.48 | SOR_0855 | -
MNXR56043_i: GTP:uridine 5'-phosphotransferase | H(+) + uridine + GTP <-> H(+) + GDP(2-) + UMP(2-) | intracellular | 2.7.1.48 | SOR_0855 or MetaCyc_GH8G_1781_MONOMER or MetaCyc_GH8G_855_MONOMER | -
MNXR55181_i: GTP:cytidine 5'-phosphotransferase | H(+) + cytidine + GTP <-> H(+) + GDP(2-) + CMP | intracellular | 2.7.1.-, 2.7.1.48 | SOR_0855 | -
MNXR56044_i: ITP:uridine 5'-phosphotransferase | 2 H(+) + UMP(2-) + IDP <-> uridine + ITP(3-) | intracellular | 2.7.1.48 | SOR_0855 | -
MNXR59209_i: ITP:cytidine 5'-phosphotransferase | 2 H(+) + CMP + IDP <-> cytidine + ITP(3-) | intracellular | 2.7.1.48 | SOR_0855 | -
MNXR1376_i: ATP:cytidine 5'-phosphotransferase | H(+) + CMP + ADP <-> ATP + cytidine | intracellular | 2.7.1.-, 2.7.1.48, 2.7.1.76 | SOR_0855 | -
MNXR59163_i: UTP:cytidine 5'-phosphotransferase | 2 H(+) + UDP + CMP <-> UTP (3-) + cytidine | intracellular | 2.7.1.48 | SOR_0855 | -
MNXR59265_i: dATP:cytidine 5'-phosphotransferase | H(+) + CMP + dADP <-> dATP + cytidine | intracellular | 2.7.1.48 | SOR_0855 | -
MNXR59318_i: dGTP:cytidine 5'-phosphotransferase | 2 H(+) + CMP + dGDP <-> cytidine + dGTP(3-) | intracellular | 2.7.1.48 | SOR_0855 | -
MNXR59319_i: dTTP:cytidine 5'-phosphotransferase | 2 H(+) + dTDP + CMP <-> cytidine + dTTP(3-) | intracellular | 2.7.1.48 | SOR_0855 | -
MNXR59359_i: dCTP:cytidine 5'-phosphotransferase | 2 H(+) + CMP + dCDP <-> cytidine + dCTP(3-) | intracellular | 2.7.1.48 | SOR_0855 | -
MNXR59360_i: dUTP:cytidine 5'-phosphotransferase | 2 H(+) + CMP + dUDP <-> cytidine + dUTP(3-) | intracellular | 2.7.1.48 | SOR_0855 | -
MNXR1374_i: Cytidine aminohydrolase | H(+) + H2O + cytidine <-> NH4(+) + uridine | intracellular | 3.5.4.5 | SOR_0813 or MetaCyc_GH8G_23_MONOMER or MetaCyc_GH8G_813_MONOMER or MetaCyc_GH8G_1386_MONOMER | -
MNXR1317_i: UTP:ammonia ligase (ADP-forming) | 2 H(+) + CTP(3-) + ADP + phosphate <-> UTP (3-) + NH4(+) + ATP | intracellular | 6.3.4.2 | SOR_0397 | -
MNXR1461_i: dCMP aminohydrolase | H(+) + H2O + dCMP(2-) <-> NH4(+) + dUMP | intracellular | 3.5.4.12, 3.5.4.14 | SOR_1386 or MetaCyc_GH8G_23_MONOMER | -
MNXR1816_i: dUTP nucleotidohydrolase | H2O + dUTP(3-) <-> H(+) + diphosphate(3-) + dUMP | intracellular | 3.6.1.19, 3.6.1.23 | SOR_0025 or SOR_0347 or MetaCyc_GH8G_25_MONOMER | -
MNXR56041_i: ATP:dUMP phosphotransferase | dUDP + ADP <-> dUMP + ATP | intracellular | 2.7.4.14, 2.7.4.22, 2.7.4.25, 2.7.4.4, 2.7.4.9, 2.7.4.- | SOR_1226 | -
MNXR1812_i: ATP:deoxyuridine 5'-phosphotransferase | H(+) + dUMP + ADP <-> ATP + 2'-deoxyuridine | intracellular | 2.7.1.21, 2.7.1.76 | SOR_1056 or MetaCyc_GH8G_1056_MONOMER | -
MNXR1478_i: Deoxycytidine aminohydrolase | H(+) + H2O + 2'-deoxycytidine <-> NH4(+) + 2'-deoxyuridine | intracellular | 3.5.4.14, 3.5.4.5 | SOR_0813 | -
MNXR1813_i: deoxyuridine:orthophosphate 2-deoxy-D-ribosyltransferase | 2'-deoxyuridine + phosphate <-> uracil + 2-deoxy-alpha-D-ribose 1-phosphate(2-) | intracellular | 2.4.2.1, 2.4.2.2, 2.4.2.23, 2.4.2.4 | SOR_1184 or SOR_1186 or MetaCyc_GH8G_811_MONOMER | -
MNXR5093_i: thymidine:phosphate deoxy-alpha-D-ribosyltransferase | thymidine + phosphate <-> thymine + 2-deoxy-alpha-D-ribose 1-phosphate(2-) | intracellular | 2.4.2.2, 2.4.2.4 | MetaCyc_GH8G_811_MONOMER | -
MNXR1306_i: Cytosine aminohydrolase | H(+) + H2O + cytosine <-> NH4(+) + uracil | intracellular | 3.5.4.1 | MetaCyc_GH8G_139_MONOMER | -
MNXR1475_i: dCTP aminohydrolase | H(+) + H2O + dCTP(3-) <-> NH4(+) + dUTP(3-) | intracellular | 3.5.4.13, 3.5.4.14 | - | -
MNXR59355_i: dUTP:uridine 5'-phosphotransferase | 2 H(+) + dUDP + UMP(2-) <-> uridine + dUTP(3-) | intracellular | 2.7.1.48 | SOR_0855 | -
MNXR4651_i: 2'-Deoxyuridine 5'-triphosphate:oxydized-thioredoxin 2'-oxidoreductase | thioredoxin disulfide + H2O + dUTP(3-) <-> UTP (3-) + thioredoxin | intracellular | 1.17.4.2 | SOR_1785 | -
MNXR55892_i: 2'-Deoxyuridine 5'-diphosphate:oxidized-thioredoxin 2'-oxidoreductase | thioredoxin + UDP <-> thioredoxin disulfide + H2O + dUDP | intracellular | 1.17.4.1 | SOR_1080 or SOR_1081 or MetaCyc_GH8G_1080_MONOMER or MetaCyc_GH8G_1081_MONOMER | -
MNXR55763_i: ATP:dUDP phosphotransferase | H(+) + ATP + dUDP <-> dUTP(3-) + ADP | intracellular | 2.7.4.6 | SOR_1711 or MetaCyc_GH8G_1711_MONOMER | -
MNXR5117_i: NADPH:oxidized-thioredoxin oxidoreductase | H(+) + thioredoxin disulfide + NADPH <-> thioredoxin + NADP(+) | intracellular | 1.6.4.5, 1.8.1.9 | SOR_0618 or SOR_1321 or MetaCyc_GH8G_1321_MONOMER or MetaCyc_GH8G_523_MONOMER or MetaCyc_GH8G_618_MONOMER | -
MNXR4649_i: 2'-Deoxyuridine 5'-triphosphate:oxydized-thioredoxin 2'-oxidoreductase | thioredoxin + CTP(3-) <-> thioredoxin disulfide + H2O + dCTP(3-) | intracellular | 1.17.4.2 | SOR_1785 | -
MNXR59354_i: dCTP:uridine 5'-phosphotransferase | 2 H(+) + dCDP + UMP(2-) <-> uridine + dCTP(3-) | intracellular | 2.7.1.48 | SOR_0855 | -
MNXR55764_i: ATP:dCDP phosphotransferase | H(+) + ATP + dCDP <-> dCTP(3-) + ADP | intracellular | 2.7.4.6 | SOR_1711 or MetaCyc_GH8G_1711_MONOMER | -
MNXR14584_i: Deoxycytidine triphosphate:DNA deoxynucleotidyltransferase (DNA-directed) | diphosphate(3-) + DNA <-> dCTP(3-) + DNA | intracellular | 2.7.7.7 | SOR_0002 or SOR_0209 or SOR_0780 or SOR_0833 or SOR_1102 or SOR_1150 or SOR_1225 or SOR_1940 | -
MNXR14585_i: deoxythymidine triphosphate:DNA deoxynucleotidyltransferase (DNA-directed) | diphosphate(3-) + DNA <-> dTTP(3-) + DNA | intracellular | 2.7.7.7 | SOR_0002 or SOR_0209 or SOR_0780 or SOR_0833 or SOR_1102 or SOR_1150 or SOR_1225 or SOR_1940 | -
MNXR59320_i: dTTP:uridine 5'-phosphotransferase | 2 H(+) + dTDP + UMP(2-) <-> uridine + dTTP(3-) | intracellular | 2.7.1.48 | SOR_0855 | -
MNXR55761_i: ATP:dTDP phosphotransferase | H(+) + dTDP + ATP <-> dTTP(3-) + ADP | intracellular | 2.7.4.6 | SOR_1711 or MetaCyc_GH8G_1711_MONOMER | -
MNXR59266_i: dATP:uridine 5'-phosphotransferase | H(+) + dADP + UMP(2-) <-> dATP + uridine | intracellular | 2.7.1.48 | SOR_0855 | -
MNXR59295_i: dGTP:uridine 5'-phosphotransferase | 2 H(+) + dGDP + UMP(2-) <-> uridine + dGTP(3-) | intracellular | 2.7.1.48 | SOR_0855 | -
MNXR4548_i: Uridine:phosphate alpha-D-ribosyltransferase | uridine + phosphate <-> uracil + alpha-D-ribose 1-phosphate(2-) | intracellular | 2.4.2.2, 2.4.2.3 | MetaCyc_GH8G_811_MONOMER | -
MNXR4547_i: Cytidine:orthophosphate alpha-D-ribosyltransferase | cytidine + phosphate <-> alpha-D-ribose 1-phosphate(2-) + cytosine | intracellular | 2.4.2.2 | SOR_0811 | -
MNXR57736_i: Cytidine ribohydrolase | H2O + cytidine <-> beta-D-ribose + cytosine | intracellular | 3.2.2.1, 3.2.2.3, 3.2.2.8 | SOR_0811 | -
MNXR56054_i: uracil hydro-lyase (adding D-ribose 5-phosphate;pseudouridine-5'-phosphate-forming) | H2O + pseudouridine 5'-phosphate(2-) <-> uracil + D-ribose 5-phosphate | intracellular | 3.2.-.-, 4.2.1.70 | MetaCyc_GH8G_217_MONOMER or MetaCyc_GH8G_353_MONOMER or MetaCyc_GH8G_854_MONOMER or MetaCyc_GH8G_1418_MONOMER | -
MNXR55890_i: 2'-Deoxycytidine diphosphate:oxidized-thioredoxin 2'-oxidoreductase | thioredoxin + CDP <-> thioredoxin disulfide + H2O + dCDP | intracellular | 1.17.4.1 | SOR_1080 or SOR_1081 or MetaCyc_GH8G_796_MONOMER | -
MNXR55188_i: ATP:dCMP phosphotransferase | dCDP + ADP <-> dCMP(2-) + ATP | intracellular | 2.7.4.14, 2.7.4.25, 2.7.4.- | SOR_0609 or MetaCyc_GH8G_609_MONOMER | -
MNXR55753_i: dCDP nucleotidohydrolase | H2O + dCDP <-> H(+) + dCMP(2-) + phosphate | intracellular | 3.6.1.12, 3.6.1.15, 3.6.1.19, 3.6.1.6, 3.6.1.9 | SOR_0609 | -
MNXR59158_i: UTP:RNA uridylyltransferase | diphosphate(3-) + A 3'-phosphopolynucleotide <-> UTP (3-) + A 3'-phosphopolynucleotide | intracellular | 2.7.7.48, 2.7.7.52, 2.7.7.6 | SOR_0396 or SOR_1545 or SOR_1712 or SOR_1713 or SOR_1752 | -
MNXR59153_i: polyribonucleotide:phosphate uridylyltransferase | UDP + A 3'-phosphopolynucleotide <-> A 3'-phosphopolynucleotide + phosphate | intracellular | 2.7.7.8 | SOR_1522 | -
MNXR59157_i: CTP:RNA cytidylyltransferase (DNA-directed) | A 3'-phosphopolynucleotide + CTP(3-) <-> diphosphate(3-) + A 3'-phosphopolynucleotide | intracellular | 2.7.7.48, 2.7.7.6 | SOR_0396 or SOR_1545 or SOR_1712 or SOR_1713 or SOR_1752 | -
MNXR59155_i: polyribonucleotide:phosphate cytidylyltransferase | CDP + A 3'-phosphopolynucleotide <-> A 3'-phosphopolynucleotide + phosphate | intracellular | 2.7.7.8 | SOR_1522 | -
MNXR3903_i: Uridine triphosphate pyrophosphohydrolase | H(+) + diphosphate(3-) + UMP(2-) <-> UTP (3-) + H2O | intracellular | 3.1.3.31, 3.1.4.1, 3.6.1.19, 3.6.1.23, 3.6.1.8, 3.6.1.9 | SOR_0347 | -
MNXR55759_i: ATP:UDP phosphotransferase | H(+) + UDP + ATP <-> UTP (3-) + ADP | intracellular | 2.7.4.6 | SOR_1711 | -
MNXR32700_i: UTP:L-glutamine amido-ligase (ADP-forming) | 2 H(+) + CTP(3-) + ADP + L-glutamate + phosphate <-> UTP (3-) + H2O + ATP + L-glutamine zwitterion | intracellular | 6.3.4.2 | SOR_0397 or MetaCyc_GH8G_397_MONOMER | -
MNXR33037_i: hydrogen-carbonate:L-glutamine amido-ligase (ADP-forming, carbamate-phosphorylating) | H2O + 2 ATP + L-glutamine zwitterion + bicarbonate <-> 2 H(+) + carbamoyl phosphate(2-) + 2 ADP + L-glutamate + phosphate | intracellular | 6.3.5.5 | SOR_1285 or SOR_1286 or MetaCyc_GH8G_1285_MONOMER or MetaCyc_GH8G_1286_MONOMER | -
MNXR856_i: carbamoyl-phosphate:L-aspartate carbamoyltransferase | H(+) + N-carbamoyl-L-aspartate(2-) + phosphate <-> carbamoyl phosphate(2-) + L-aspartate(1-) | intracellular | 2.1.3.2 | SOR_1287 or MetaCyc_GH8G_1287_MONOMER | -
MNXR5095_i: 5,10-Methylenetetrahydrofolate:dUMP C-methyltransferase | (6R)-5,10-methylenetetrahydrofolate + dUMP <-> dTMP + dihydrofolate(2-) | intracellular | 2.1.1.45 | SOR_0690 or MetaCyc_GH8G_690_MONOMER | -
MNXR55303_i: ATP:dTMP phosphotransferase | dTDP + ADP <-> dTMP + ATP | intracellular | 2.7.4.12, 2.7.4.9 | SOR_1226 or MetaCyc_GH8G_1226_MONOMER | -
MNXR5091_i: ATP:thymidine 5'-phosphotransferase | H(+) + dTMP + ADP <-> ATP + thymidine | intracellular | 2.7.1.21 | SOR_1056 or MetaCyc_GH8G_1056_MONOMER | -
MNXR9364_i: (S)-dihydroorotate:fumarate oxidoreductase | orotate + succinate(2-) <-> (S)-dihydroorotate + fumarate(2-) | intracellular | 1.3.98.1 | SOR_0779 or SOR_1205 or MetaCyc_GH8G_779_MONOMER or MetaCyc_GH8G_1205_MONOMER | -
MNXR1576_i: (S)-dihydroorotate amidohydrolase | H2O + (S)-dihydroorotate <-> H(+) + N-carbamoyl-L-aspartate(2-) | intracellular | 3.5.2.3 | SOR_0985 or MetaCyc_GH8G_985_MONOMER | -
MNXR59294_i: (S)-dihydroorotate:quinone oxidoreductase | orotate + a quinol <-> a quinone + (S)-dihydroorotate | intracellular | 1.3.5.2 | SOR_0779 or SOR_1205 | -
MNXR5700_i: (S)-dihydroorotate:NAD+ oxidoreductase | H(+) + NADH(2-) + orotate <-> (S)-dihydroorotate + NAD(+) | intracellular | 1.3.1.14, 1.3.3.2, 1.3.99.11 | SOR_0779 or SOR_1205 or MetaCyc_GH8G_1206_MONOMER | -
MNXR55760_i: ATP:CDP phosphotransferase | H(+) + CDP + ATP <-> CTP(3-) + ADP | intracellular | 2.7.4.3, 2.7.4.6 | SOR_1711 or MetaCyc_GH8G_1711_MONOMER | -
MNXR55182_i: ATP:CMP phosphotransferase | CDP + ADP <-> ATP + CMP | intracellular | 2.7.4.14, 2.7.4.25, 2.7.4.3 | SOR_0609 or MetaCyc_GH8G_609_MONOMER | -
MNXR8046_i: ATP:pseudouridine 5'-phosphotransferase | H(+) + pseudouridine 5'-phosphate(2-) + ADP <-> ATP + pseudouridine | intracellular | 2.7.1.83 | - | -